AGORA2 Staphylococcus aureus subsp aureus TCH130: Beta-alanine metabolism
Organism: Staphylococcus aureus subsp aureus TCH130
4 reactions and 3 genes.

reaction | equation | compartment | EC | gene rule | PMID
Aminobutyraldehyde Dehydrogenase | 4-Aminobutanal + H2O + NAD+ → 4-Aminobutanoate + 2 H+ + NADH | cytosol | 1.2.1.-, 1.2.1.19, 1.2.1.3 | HMPREF0774_RS13520 or HMPREF0774_RS16890 | -
4-Aminobutyraldehyde:nad[c]+ oxidoreductase | 4-Aminobutanal + H2O + NADP+ ⇌ 4-Aminobutanoate + 2 H+ + NADPH | cytosol | 1.2.1.3 | HMPREF0774_RS13520 or HMPREF0774_RS16890 | -
Aspartate 1-Decarboxylase | L-aspartate + H+ → beta-alanine + CO2 | cytosol | 4.1.1.11, 4.1.1.15 | 548474.3.276.peg | -
Beta-Aminopropion Aldehyde:NAD+ Oxidoreductase | beta-Aminopropion aldehyde + H2O + NAD+ → beta-alanine + 2 H+ + NADH | cytosol | - | HMPREF0774_RS16890 or HMPREF0774_RS13520 | -